A KEGG organism pathway
Organism: Escherichia coli O83:H1 NRG 857C (AIEC) (Prokaryotes > Bacteria > Enterobacteria > Escherichia)
Genes are placed on KEGG's reference pathway by orthology. The organism may not use every step.

Reaction sequence 1:
Step 1: L-Glutamate => 4-Aminobutanoate. L-Glutamate <=> 4-Aminobutanoate + CO2 (R00261, EC 4.1.1.15). Catalysed by glutamate decarboxylase: NRG857_07375, NRG857_17475.
Step 2: 4-Aminobutanoate <=> Succinate semialdehyde. 4-Aminobutanoate + 2-Oxoglutarate <=> Succinate semialdehyde + L-Glutamate (R01648, EC 2.6.1.19). Catalysed by 4-aminobutyrate aminotransferase / (S)-3-amino-2-methylpropionate transaminase / 5-aminovalerate transaminase: NRG857_13030.
Step 3: Succinate semialdehyde => Succinate. Succinate semialdehyde + NAD+ + H2O <=> Succinate + NADH + H+ (R00713, EC 1.2.1.16, 1.2.1.24). Catalysed by succinate-semialdehyde dehydrogenase / glutarate-semialdehyde dehydrogenase: gabD (NRG857_13025); succinate-semialdehyde dehydrogenase: NRG857_07530. Alternatively: Succinate semialdehyde + NADP+ + H2O <=> Succinate + NADPH + H+ (R00714, EC 1.2.1.16, 1.2.1.79). Catalysed by succinate-semialdehyde dehydrogenase / glutarate-semialdehyde dehydrogenase: gabD; succinate-semialdehyde dehydrogenase: NRG857_07530.

Further reactions:
L-Glutamate <=> Ammonia + 2-Oxoglutarate. L-Glutamate + NADP+ + H2O <=> 2-Oxoglutarate + Ammonia + NADPH + H+ (R00248, EC 1.4.1.13, 1.4.1.4). Catalysed by glutamate dehydrogenase (NADP+): NRG857_08825; glutamate synthase (NADPH) large chain: gltB (NRG857_15930); glutamate synthase (NADPH) small chain: gltD (NRG857_15935).
L-Glutamine + 2-Oxoglutarate => L-Glutamate. 2 L-Glutamate + NADP+ <=> L-Glutamine + 2-Oxoglutarate + NADPH + H+ (R00114, EC 1.4.1.13). Catalysed by glutamate synthase (NADPH) large chain: gltB; glutamate synthase (NADPH) small chain: gltD.
L-Glutamate => L-Glutamine. ATP + L-Glutamate + Ammonia <=> ADP + Orthophosphate + L-Glutamine (R00253, EC 6.3.1.2). Catalysed by glutamine synthetase: glnA (NRG857_19300).
L-Glutamine => Ammonia + L-Glutamate. L-Glutamine + H2O <=> L-Glutamate + Ammonia (R00256, EC 3.5.1.2, 6.3.5.5). Catalysed by glutaminase: NRG857_02315, NRG857_07525; carbamoyl-phosphate synthase large subunit: carB (NRG857_00175); carbamoyl-phosphate synthase small subunit: NRG857_00170.
L-Glutamine => Carbamoyl phosphate. 2 ATP + L-Glutamine + HCO3- + H2O <=> 2 ADP + Orthophosphate + L-Glutamate + Carbamoyl phosphate (R00575, EC 6.3.5.5). Catalysed by carbamoyl-phosphate synthase large subunit: carB; carbamoyl-phosphate synthase small subunit: NRG857_00170.
2-Oxoglutaramate => 2-Oxoglutarate. 2-Oxoglutaramate + H2O <=> 2-Oxoglutarate + Ammonia (R00269, EC 3.5.1.3). Catalysed by omega-amidase: NRG857_01210.
L-Glutamine => D-Glucosamine 6-phosphate. L-Glutamine + D-Fructose 6-phosphate <=> L-Glutamate + D-Glucosamine 6-phosphate (R00768, EC 2.6.1.16). Catalysed by glutamine---fructose-6-phosphate transaminase (isomerizing): NRG857_18570.
L-Glutamine => 5-Phosphoribosylamine. 5-Phosphoribosylamine + Diphosphate + L-Glutamate <=> L-Glutamine + 5-Phospho-alpha-D-ribose 1-diphosphate + H2O (R01072, EC 2.4.2.14). Catalysed by amidophosphoribosyltransferase: NRG857_11710.
(S)-1-Pyrroline-5-carboxylate <=> L-Glutamate. (S)-1-Pyrroline-5-carboxylate + NAD+ + 2 H2O <=> L-Glutamate + NADH + H+ (R00707, EC 1.2.1.88). Catalysed by RHH-type transcriptional regulator, proline utilization regulon repressor / proline dehydrogenase / delta 1-pyrroline-5-carboxylate dehydrogenase: putA (NRG857_04915).
(S)-1-Pyrroline-5-carboxylate <=> L-Glutamate. (S)-1-Pyrroline-5-carboxylate + NADP+ + 2 H2O <=> L-Glutamate + NADPH + H+ (R00708, EC 1.2.1.88). Catalysed by RHH-type transcriptional regulator, proline utilization regulon repressor / proline dehydrogenase / delta 1-pyrroline-5-carboxylate dehydrogenase: putA.
L-Alanine <=> Pyruvate. L-Alanine + 2-Oxoglutarate <=> Pyruvate + L-Glutamate (R00258, EC 2.6.1.2). Catalysed by alanine-synthesizing transaminase: NRG857_11595.
2-Oxosuccinamate => Oxaloacetate. 2-Oxosuccinamate + H2O <=> Oxaloacetate + Ammonia (R00348, EC 3.5.1.3). Catalysed by omega-amidase: NRG857_01210.
L-Aspartate <=> Oxaloacetate. L-Aspartate + 2-Oxoglutarate <=> Oxaloacetate + L-Glutamate (R00355, EC 2.6.1.1). Catalysed by aspartate aminotransferase: NRG857_04235.
L-Aspartate => Oxaloacetate. L-Aspartate + H2O + Oxygen <=> Oxaloacetate + Ammonia + Hydrogen peroxide (R00357, EC 1.4.3.16). Catalysed by L-aspartate oxidase: NRG857_12785.
L-Aspartate => L-Asparagine. ATP + L-Aspartate + Ammonia <=> AMP + Diphosphate + L-Asparagine (R00483, EC 6.3.1.1). Catalysed by aspartate--ammonia ligase: NRG857_18645.
L-Asparagine => L-Aspartate. L-Asparagine + H2O <=> L-Aspartate + Ammonia (R00485, EC 3.5.1.1). Catalysed by L-asparaginase: ansA (NRG857_08850), ansB (NRG857_14525); L-asparaginase / beta-aspartyl-peptidase: NRG857_03715.
L-Aspartate => Fumarate. L-Aspartate <=> Fumarate + Ammonia (R00490, EC 4.3.1.1). Catalysed by aspartate ammonia-lyase: aspA (NRG857_21055).
L-Aspartate <=> L-Asparagine. ATP + L-Aspartate + L-Glutamine + H2O <=> AMP + Diphosphate + L-Asparagine + L-Glutamate (R00578, EC 6.3.5.4). Catalysed by asparagine synthase (glutamine-hydrolysing): asnB (NRG857_02995).
L-Aspartate => N6-(1,2-Dicarboxyethyl)-AMP. GTP + IMP + L-Aspartate <=> GDP + Orthophosphate + N6-(1,2-Dicarboxyethyl)-AMP (R01135, EC 6.3.4.4). Catalysed by adenylosuccinate synthase: NRG857_21230.
N6-(1,2-Dicarboxyethyl)-AMP => Fumarate. N6-(1,2-Dicarboxyethyl)-AMP <=> Fumarate + AMP (R01083, EC 4.3.2.2). Catalysed by adenylosuccinate lyase: NRG857_05460.
L-Aspartate => N-Carbamoyl-L-aspartate. Carbamoyl phosphate + L-Aspartate <=> Orthophosphate + N-Carbamoyl-L-aspartate (R01397, EC 2.1.3.2). Catalysed by aspartate carbamoyltransferase catalytic subunit: pyrB (NRG857_21595); aspartate carbamoyltransferase regulatory subunit: NRG857_21590.
L-Aspartate => N-(L-Arginino)succinate. ATP + L-Citrulline + L-Aspartate <=> AMP + Diphosphate + N-(L-Arginino)succinate (R01954, EC 6.3.4.5). Catalysed by argininosuccinate synthase: NRG857_15735.
N-(L-Arginino)succinate => Fumarate. N-(L-Arginino)succinate <=> Fumarate + L-Arginine (R01086, EC 4.3.2.1). Catalysed by argininosuccinate lyase: NRG857_19785.

Compounds on the reference map, across all species:
Ammonia; Pyruvate; L-Glutamate; 2-Oxoglutarate; Oxaloacetate; L-Alanine; Succinate; L-Aspartate; L-Glutamine; Fumarate; L-Asparagine; Citrate; Carbamoyl phosphate; Succinate semialdehyde; 4-Aminobutanoate; D-Glucosamine 6-phosphate; D-Aspartate; N-Carbamoyl-L-aspartate; 2-Oxoglutaramate; N-Acetyl-L-aspartate; 2-Oxosuccinamate; 5-Phosphoribosylamine; N-(L-Arginino)succinate; N6-(1,2-Dicarboxyethyl)-AMP; (S)-1-Pyrroline-5-carboxylate; N-Acetylaspartylglutamate; beta-Citryl-L-glutamate; N-Acetylaspartylglutamylglutamate

This pathway is Alanine, aspartate and glutamate metabolism - Escherichia coli O83:H1 NRG 857C (AIEC).
KEGG pathway eln00250
Class: Metabolism > Amino acid metabolism

Modules complete in this genome:
GABA (gamma-Aminobutyrate) shunt (M00027)

Related pathways:
Glycolysis / Gluconeogenesis; Citrate cycle (TCA cycle); Arginine biosynthesis; Purine metabolism; Pyrimidine metabolism; Glycine, serine and threonine metabolism; Monobactam biosynthesis; Lysine biosynthesis; Arginine and proline metabolism; Histidine metabolism; beta-Alanine metabolism; Cyanoamino acid metabolism; D-Amino acid metabolism; Glutathione metabolism; Amino sugar and nucleotide sugar metabolism; Pyruvate metabolism; Glyoxylate and dicarboxylate metabolism; Butanoate metabolism; C5-Branched dibasic acid metabolism; Nicotinate and nicotinamide metabolism; Pantothenate and CoA biosynthesis; Porphyrin metabolism; Nitrogen metabolism
